Butanoate metabolism in Brachyspira murdochii (strain ATCC 51284 / DSM 12563 / 56-150)
Subsystem of Path2Models BMID000000140436, a genome-scale metabolic model of Brachyspira murdochii (strain ATCC 51284 / DSM 12563 / 56-150). It holds 15 reactions and 19 genes.
The model assigns no subsystems; reactions are grouped by the KEGG pathway of their KEGG reaction, so a group may be only a fragment of its pathway. Arrows are two-way because the pipeline did not curate directions.

- CoA + acetoacetyl-CoA(4-) ⇌ 2 acetyl-CoA(4-) in the intracellular. Acetyl-CoA:acetyl-CoA C-acetyltransferase (EC 2.3.1.16, 2.3.1.9), encoded by Bmur_0225 or Bmur_1875.
- H(+) + CO(2) + reduced ferredoxin + acetyl-CoA(4-) ⇌ CoA + oxidized ferredoxin + pyruvate in the intracellular. pyruvate:ferredoxin 2-oxidoreductase (CoA-acetylating) (EC 1.2.7.-, 1.2.7.1), encoded by Bmur_1768 or Bmur_1769 or MetaCyc_GHIV_1633_MONOMER or MetaCyc_GHIV_1798_MONOMER.
- H(+) + 2 pyruvate ⇌ CO(2) + 2-acetyllactate in the intracellular. pyruvate:pyruvate acetaldehydetransferase (decarboxylating) (EC 2.2.1.6, 4.1.3.18), encoded by Bmur_0127 or Bmur_2216 or Bmur_2217 or MetaCyc_GHIV_2250_MONOMER or MetaCyc_GHIV_2251_MONOMER.
- H(+) + trans-glutaconyl-CoA ⇌ CO(2) + crotonoyl-CoA(4-) in the intracellular. Glutaconyl-1-CoA carboxy-lyase (EC 1.3.8.6, 4.1.1.70), encoded by MetaCyc_GHIV_65_MONOMER.
- H(+) + crotonoyl-CoA(4-) + FADH2 ⇌ H(+) + butanoyl-CoA + FAD in the intracellular. Butanoyl-CoA:oxygen 2-oxidoreductase (EC 1.3.3.6, 1.3.8.1, 1.3.8.7, 1.3.99.-, 1.3.99.2, 1.3.99.3), encoded by Bmur_1546.
- H(+) + NADH(2-) + crotonoyl-CoA(4-) ⇌ butanoyl-CoA + NAD(+) in the intracellular. Butanoyl-CoA:(acceptor) 2,3-oxidoreductase (EC 1.3.1.44, 1.3.8.1, 1.3.99.2), encoded by Bmur_1546.
- acetyl-CoA(4-) + butyrate ⇌ butanoyl-CoA + acetate in the intracellular. Butanoyl-CoA:acetate CoA-transferase (EC 2.8.3.8), encoded by MetaCyc_GHIV_2059_MONOMER.
- H(+) + NADH(2-) + butanal ⇌ butan-1-ol + NAD(+) in the intracellular. R03544 (EC 1.1.1.-), encoded by Bmur_1107.
- H(+) + butanal + NADPH ⇌ butan-1-ol + NADP(+) in the intracellular. R03545 (EC 1.1.1.-), encoded by Bmur_1107.
- H(+) + acetoacetyl-CoA(4-) + NADPH ⇌ (S)-3-hydroxybutanoyl-CoA(4-) + NADP(+) in the intracellular. (S)-3-Hydroxybutanoyl-CoA:NADP+ oxidoreductase (EC 1.1.1.157, 1.1.1.35), encoded by Bmur_0223.
- H(+) + NADH(2-) + acetoacetyl-CoA(4-) ⇌ (S)-3-hydroxybutanoyl-CoA(4-) + NAD(+) in the intracellular. (S)-3-Hydroxybutanoyl-CoA:NAD+ oxidoreductase (EC 1.1.1.157, 1.1.1.211, 1.1.1.35), encoded by Bmur_0223.
- H2O + crotonoyl-CoA(4-) ⇌ (S)-3-hydroxybutanoyl-CoA(4-) in the intracellular. (S)-3-Hydroxybutanoyl-CoA hydro-lyase (EC 4.2.1.-, 4.2.1.116, 4.2.1.17, 4.2.1.55), encoded by Bmur_0224 or MetaCyc_GHIV_230_MONOMER.
- H2O + crotonoyl-CoA(4-) ⇌ (R)-3-hydroxybutanoyl-CoA(4-) in the intracellular. (3R)-3-Hydroxybutanoyl-CoA hydro-lyase (EC 1.1.1.36, 4.2.1.55), encoded by Bmur_0224.
- CoA + pyruvate ⇌ acetyl-CoA(4-) + formate in the intracellular. Acetyl-CoA:formate C-acetyltransferase (EC 1.97.1.4, 2.3.1.54), encoded by Bmur_1768 or Bmur_1769.
- 4 H(+) + H2O + trans-glutaconyl-CoA ⇌ 3 H(+) + 2-Hydroxyglutaryl-CoA in the intracellular. R03937 (EC 4.2.1.-), encoded by MetaCyc_GHIV_625_MONOMER.